One subsystem of 182082.4 (emmamglass/Bacterial_Pathogens_GENRE_Database), a genome-scale metabolic model of Chlamydia pneumoniae TW-183: 6 reactions and 6 genes.
The model file names no subsystems; reactions are grouped by the subsystem or pathway that their identifiers have in BiGG, VMH, KEGG or MetaCyc, so a group may be only a fragment of its pathway.
Identifiers like cpn:CPn0866 are KEGG genes, often of other species, which seem to stand in for this genome's matching genes.

1. Biotin:CoA ligase (AMP-forming), EC 6.2.1.11, 6.3.4.10, 6.3.4.11
   BIOT + ATP -> Biotinyl-5-AMP + PPi  (cytosol)
   Genes: cpn:CPn0866

2. Biotinyl-5'-AMP:apo-[carboxylase] ligase (AMP-forming), EC 6.3.4.10, 6.3.4.11, 6.3.4.15
   Apo-[carboxylase] + Biotinyl-5-AMP <-> AMP + 2 H+ + Holo-[carboxylase]  (cytosol)
   Genes: cpn:CPn0866

3. 6-Carboxyhexanoyl-Coa:L-Alanine C-Carboxyhexanoyltransferase (Decarboxylating), EC 2.3.1.47
   Pimeloyl-CoA + L-Alanine + H+ <-> 8-Amino-7-oxononanoate + CoA + CO2  (cytosol)
   Genes: cpn:CPn0923 or cpn:CPn1043

4. 7,8-diaminonanoate transaminase, EC 2.6.1.62
   S-Adenosyl-L-methionine + 8-Amino-7-oxononanoate <-> 7-8-Diaminononanoate + S-Adenosyl-4-methylthio-2-oxobutanoate  (cytosol)
   Genes: cpn:CPn1041

5. 7,8-Diaminononanoate:carbon-dioxide cyclo-ligase, EC 6.3.3.3
   ATP + CO2 + 7-8-Diaminononanoate -> Dethiobiotin + ADP + Phosphate + 3 H+  (cytosol)
   Genes: cpn:CPn1042

6. S-Adenosyl-L-Methionine:Malonyl-Coa O-Methyltransferase, EC 2.1.1.197
   S-Adenosyl-L-methionine + Malonyl-CoA <-> Malonyl-CoA methyl ester + S-Adenosyl-homocysteine  (cytosol)
   Genes: mbd:MEBOL_006868

Genes: cpn:CPn1041, cpn:CPn0866, cpn:CPn0923, cpn:CPn1043, mbd:MEBOL_006868, cpn:CPn1042

Subsystem: Biotin metabolism